One subsystem of 1313.14091 (emmamglass/ProbioticsAndWomensHealth), a genome-scale metabolic model of an organism or community that the file does not name: 4 reactions and 7 genes.
The model file names no subsystems; reactions are grouped by the subsystem or pathway that their identifiers have in BiGG, VMH, KEGG or MetaCyc, so a group may be only a fragment of its pathway.
The model names genes by KEGG entries, such as spv:SPH_2197. These are probably homologs, not this organism's own genes.

reaction | equation | compartment | EC | gene rule | PMID
ATP:propanoate phosphotransferase | Propionate + ATP <=> Propionyl phosphate + ADP | cytosol | 2.7.2.1, 2.7.2.15 | spv:SPH_2197 or achr:C2U31_11105 | -
PTAALT-RXN | Phosphate + Propionyl-CoA <=> CoA + Propionyl phosphate | cytosol | 2.3.1.-, 2.3.1.222, 2.3.1.8 | fop:FNB79_15840 or spn:SP_1100 | -
2-Hydroxybutyrate:NAD+ oxidoreductase | 2-Hydroxybutyrate + NAD <=> NADH + H+ + 2-Oxobutyrate | cytosol | 1.1.1.27 | spn:SP_1220 | -
2-Oxobutanoate formate lyase | CoA + 2-Oxobutyrate <=> Propionyl-CoA + Formate | cytosol | 2.3.1.-, 2.3.1.54 | spd:SPD_0235 or snt:SPT_0498 | -

Genes: spd:SPD_0235, snt:SPT_0498, spv:SPH_2197, achr:C2U31_11105, spn:SP_1220, fop:FNB79_15840, spn:SP_1100

Subsystem: Propanoate metabolism